Listeria_grayi_DSM_20601 (opencobra/cobratoolbox): Histidine metabolism
Organism: Listeria grayi DSM 20601
13 reactions and 13 genes.

1. ATP phosphoribosyltransferase (ATPPRT), EC 2.4.2.17
   ATP + 5-Phospho-alpha-D-ribose 1-diphosphate -> Diphosphate + 1-(5-Phosphoribosyl)-ATP  (cytosol)
   Genes: 525367.9.peg.1493 and 525367.9.peg.1494

2. phosphoribosyl-ATP pyrophosphatase (PRATPP), EC 3.6.1.31
   H2O + 1-(5-Phosphoribosyl)-ATP -> H+ + Diphosphate + 1-(5-Phosphoribosyl)-AMP  (cytosol)
   Genes: 525367.9.peg.1486 or (525367.9.peg.1486 and 525367.9.peg.1487)

3. phosphoribosyl-AMP cyclohydrolase (PRAMPC), EC 3.5.4.19
   H2O + 1-(5-Phosphoribosyl)-AMP -> 1-(5-Phosphoribosyl)-5-[(5-phosphoribosylamino)methylideneamino]imidazole-4-carboxamide  (cytosol)
   Genes: 525367.9.peg.1486 or (525367.9.peg.1486 and 525367.9.peg.1487)

4. 1-(5-phosphoribosyl)-5-[(5-phosphoribosylamino)methylideneamino)imidazole-4-carboxamide isomerase (PRMICI), EC 5.3.1.16
   1-(5-Phosphoribosyl)-5-[(5-phosphoribosylamino)methylideneamino]imidazole-4-carboxamide <-> 5-[(5-phospho-1-deoxyribulos-1-ylamino)methylideneamino]-1-(5-phosphoribosyl)imidazole-4-carboxamide  (cytosol)
   Genes: 525367.9.peg.1489

5. Imidazole-glycerol-3-phosphate synthase (IG3PS), EC 2.4.2.-, 4.1.3.-, 4.3.2.
   L-glutamine + 5-[(5-phospho-1-deoxyribulos-1-ylamino)methylideneamino]-1-(5-phosphoribosyl)imidazole-4-carboxamide -> 5-Amino-1-(5-Phospho-D-ribosyl)imidazole-4-carboxamide + D-erythro-1-(Imidazol-4-yl)glycerol 3-phosphate + L-glutamate(1-) + H+  (cytosol)
   Genes: 525367.9.peg.1490 or 525367.9.peg.97

6. imidazoleglycerol-phosphate dehydratase (IGPDH), EC 4.2.1.19
   D-erythro-1-(Imidazol-4-yl)glycerol 3-phosphate -> H2O + 3-(Imidazol-4-yl)-2-oxopropyl phosphate  (cytosol)
   Genes: 525367.9.peg.1491

7. Histidinol-phosphate aminotransferase (EC 2.6.1.9) (HSTPTr)
   2-Oxoglutarate + L-Histidinol phosphate <-> L-glutamate(1-) + 3-(Imidazol-4-yl)-2-oxopropyl phosphate  (cytosol)
   Genes: 525367.9.peg.1719

8. histidinol-phosphatase (HISTP), EC 3.1.3.15
   H2O + L-Histidinol phosphate -> L-Histidinol + phosphate  (cytosol)
   Genes: 525367.9.peg.1498

9. histidinol dehydrogenase (HISTD), EC 1.1.1.23
   H2O + L-Histidinol + 2 NAD+ -> 3 H+ + L-histidine + 2 NADH  (cytosol)
   Genes: 525367.9.peg.1492

10. L-histidinol:NAD+ oxidoreductase (HISTDOX)
   L-Histidinol + NAD+ <-> H+ + L-Histidinal + NADH  (cytosol)
   Genes: 525367.9.peg.1492

11. L-histidinal:NAD+ oxidoreductase (HISTLOX)
   H2O + L-Histidinal + NAD+ -> 2 H+ + L-histidine + NADH  (cytosol)
   Genes: 525367.9.peg.1492

12. Imidazole Acetaldeyde Dehydrogenase (IMACTD), EC 1.2.1.3
   H2O + imidazole-4-acetaldehyde + NAD+ -> 2 H+ + imidazol-4-ylacetate + NADH  (cytosol)
   Genes: 525367.9.peg.1227

13. iad[c] amidohydrolase (INHINDH)
   H2O + Indole-3-acetamide -> indole-3-acetate + Ammonium  (cytosol)
   Genes: 525367.9.peg.1183

Genes: 525367.9.peg.1493, 525367.9.peg.1494, 525367.9.peg.1492, 525367.9.peg.1498, 525367.9.peg.1719, 525367.9.peg.1490, 525367.9.peg.97, 525367.9.peg.1491, 525367.9.peg.1227, 525367.9.peg.1183, 525367.9.peg.1486, 525367.9.peg.1487, 525367.9.peg.1489